89152.14 (emmamglass/ProbioticsAndWomensHealth): Selenocompound metabolism
Organism: Peptacetobacter hiranonis
8 reactions and 19 genes.
The model file names no subsystems; reactions are grouped by the subsystem or pathway that their identifiers have in BiGG, VMH, KEGG or MetaCyc, so a group may be only a fragment of its pathway.
The model names genes by KEGG entries, such as phx:KGNDJEFE_01782. These are probably homologs, not this organism's own genes.

reaction | equation | compartment | EC | gene rule | PMID
rxn32752_c: Hydrogen selenide:NADP+ oxidoreductase | 3 NADPH + Selenite + 4 H+ ⇌ 3 NADP + Selenide + 3 H2O | cytosol | 1.8.1.-, 1.8.1.9 | phx:KGNDJEFE_01782 or phx:KGNDJEFE_01749 or bge:BC1002_4916 or chy:CHY_0560 | -
rxn27531_c: Selenide,Water Dikinase | H2O + ATP + Selenide ⇌ Selenophosphate + Phosphate + AMP + H+ | cytosol | 2.7.9.3 | phx:KGNDJEFE_01879 | -
rxn35492_c: Selenocysteine synthase | L-Seryl-tRNA(Sec) + Selenophosphate ⇌ L-Selenocysteinyl-tRNA(Sec) + Phosphate + 2 H+ | cytosol | 2.9.1.1 | phx:KGNDJEFE_01878 | -
rxn16213_c: methaneselenol:NADP+ oxidoreductase | Methylselenic acid + 2 NADPH + 3 H+ ⇌ Methaneselenol + 2 H2O + 2 NADP | cytosol | 1.8.1.9 | phx:KGNDJEFE_01782 or phx:KGNDJEFE_01749 or bge:BC1002_4916 or chy:CHY_0560 | -
rxn03263_c: Selenomethionine methanethiol-lyase (deaminating) | Selenomethionine + H2O ⇌ Methaneselenol + NH3 + 2-Oxobutyrate | cytosol | 4.4.1.1, 4.4.1.11 | cbi:CLJ_B0032 or ipo:Ilyop_0103 | -
rxn23129_c: ATP:selenate adenylyltransferase | Selenate + ATP ⇌ PPi + Adenylylselenate | cytosol | 2.7.7.4 | gba:J421_6045 or brk:CWS35_01960 or sbj:CF168_16470 or cfus:CYFUS_006199 or rpx:Rpdx1_0803 or kna:B0W47_02390 or sdv:BN159_2446 | -
rxn03379_c: Selenocystathionine L-homocysteine-lyase (deaminating) | Selenocystathionine + H2O ⇌ NH3 + Pyruvate + Selenohomocysteine | cytosol | 4.4.1.8 | fia:NA23_01565 or phx:KGNDJEFE_01360 | -
rxn16206_c: 5-methyltetrahydropteroyltri-L-glutamate:L-selenohomocysteine Se-methyltransferase | 5-Methyltetrahydropteroyltri-L-glutamate + Selenohomocysteine ⇌ Tetrahydropteroyltri-L-glutamate + Selenomethionine | cytosol | 2.1.1.13, 2.1.1.14 | eel:EUBELI_01383 or phx:KGNDJEFE_00287 | -

Genes: phx:KGNDJEFE_01782, phx:KGNDJEFE_01749, bge:BC1002_4916, chy:CHY_0560, gba:J421_6045, brk:CWS35_01960, sbj:CF168_16470, cfus:CYFUS_006199, rpx:Rpdx1_0803, kna:B0W47_02390, sdv:BN159_2446, phx:KGNDJEFE_01879, eel:EUBELI_01383, phx:KGNDJEFE_00287, fia:NA23_01565, phx:KGNDJEFE_01360, phx:KGNDJEFE_01878, cbi:CLJ_B0032, ipo:Ilyop_0103